Reactions with no subsystem in Saccharomyces cerevisiae S288C (part 51 of 128)
Subsystem of modelSCE_Inulinase (edkerk/pcSecYeastSpecies), a genome-scale metabolic model of Saccharomyces cerevisiae S288C. It holds 21267 reactions and 874 genes.

- 399 H2O + 399 ATP + YOR222W_subunit → 399 H+ + 399 phosphate + 12 L-glutamate + 15 L-methionine + 23 L-alanine + 10 L-glutamine + 399 ADP + 10 L-aspartate + 26 L-glycine + 14 L-arginine + 14 L-asparagine + 20 L-serine + 5 L-cysteine + L-histidine + 20 L-isoleucine + 13 L-proline + 18 L-threonine + 3 L-tryptophan + 13 L-tyrosine + 23 L-leucine + 27 L-lysine + 15 L-phenylalanine + 26 L-valine in the cytoplasm. r_YOR222W_subunit_degradation, no gene assigned.
- 202 H2O + 202 ATP + YOR226C_subunit → 202 H+ + 202 phosphate + 6 L-glutamate + 6 L-methionine + 16 L-alanine + 2 L-glutamine + 202 ADP + 7 L-aspartate + 10 L-glycine + 6 L-arginine + 8 L-asparagine + 12 L-serine + 3 L-cysteine + 6 L-histidine + 12 L-isoleucine + 8 L-proline + 8 L-threonine + 4 L-tyrosine + 12 L-leucine + 16 L-lysine + 4 L-phenylalanine + 11 L-valine in the cytoplasm. r_YOR226C_subunit_degradation, no gene assigned.
- 712 H2O + 712 ATP + YOR241W_subunit → 712 H+ + 712 phosphate + 37 L-glutamate + 14 L-methionine + 28 L-alanine + 15 L-glutamine + 712 ADP + 26 L-aspartate + 32 L-glycine + 24 L-arginine + 31 L-asparagine + 43 L-serine + 5 L-cysteine + 13 L-histidine + 42 L-isoleucine + 18 L-proline + 39 L-threonine + 9 L-tryptophan + 14 L-tyrosine + 51 L-leucine + 47 L-lysine + 28 L-phenylalanine + 33 L-valine in the cytoplasm. r_YOR241W_subunit_degradation, no gene assigned.
- 180 H2O + 180 ATP + YOR285W_subunit → 180 H+ + 180 phosphate + 8 L-glutamate + 5 L-methionine + 9 L-alanine + 4 L-glutamine + 180 ADP + 9 L-aspartate + 10 L-glycine + 4 L-arginine + 8 L-asparagine + 17 L-serine + L-cysteine + 5 L-histidine + 8 L-isoleucine + 9 L-proline + 2 L-threonine + 3 L-tryptophan + 6 L-tyrosine + 7 L-leucine + 10 L-lysine + 4 L-phenylalanine + 11 L-valine in the cytoplasm. r_YOR285W_subunit_degradation, no gene assigned.
- 193 H2O + 193 ATP + YOR286W_subunit → 193 H+ + 193 phosphate + 10 L-glutamate + 3 L-methionine + 11 L-alanine + 2 L-glutamine + 193 ADP + 6 L-aspartate + 9 L-glycine + 7 L-arginine + 5 L-asparagine + 7 L-serine + L-cysteine + 4 L-histidine + 7 L-isoleucine + 12 L-proline + 12 L-threonine + L-tryptophan + 5 L-tyrosine + 12 L-leucine + 18 L-lysine + 7 L-phenylalanine + 11 L-valine in the cytoplasm. r_YOR286W_subunit_degradation, no gene assigned.
- 570 H2O + 570 ATP + YOR316C_subunit → 570 H+ + 570 phosphate + 18 L-glutamate + 10 L-methionine + 30 L-alanine + 10 L-glutamine + 570 ADP + 26 L-aspartate + 30 L-glycine + 11 L-arginine + 22 L-asparagine + 41 L-serine + 5 L-cysteine + 25 L-histidine + 43 L-isoleucine + 17 L-proline + 32 L-threonine + 5 L-tryptophan + 11 L-tyrosine + 48 L-leucine + 17 L-lysine + 17 L-phenylalanine + 22 L-valine in the cytoplasm. r_YOR316C_subunit_degradation, no gene assigned.
- 592 H2O + 592 ATP + YOR323C_subunit → 592 H+ + 592 phosphate + 29 L-glutamate + 7 L-methionine + 44 L-alanine + 15 L-glutamine + 592 ADP + 37 L-aspartate + 34 L-glycine + 15 L-arginine + 20 L-asparagine + 29 L-serine + 3 L-cysteine + 9 L-histidine + 33 L-isoleucine + 9 L-proline + 28 L-threonine + 3 L-tryptophan + 11 L-tyrosine + 44 L-leucine + 39 L-lysine + 15 L-phenylalanine + 33 L-valine in the cytoplasm. r_YOR323C_subunit_degradation, no gene assigned.
- 611 H2O + 611 ATP + YOR334W_subunit → 611 H+ + 611 phosphate + 23 L-glutamate + 14 L-methionine + 20 L-alanine + 12 L-glutamine + 611 ADP + 24 L-aspartate + 8 L-glycine + 21 L-arginine + 39 L-asparagine + 50 L-serine + 6 L-cysteine + 5 L-histidine + 38 L-isoleucine + 14 L-proline + 30 L-threonine + 6 L-tryptophan + 16 L-tyrosine + 58 L-leucine + 44 L-lysine + 22 L-phenylalanine + 21 L-valine in the cytoplasm. r_YOR334W_subunit_degradation, no gene assigned.
- 674 H2O + 674 ATP + YOR374W_subunit → 674 H+ + 674 phosphate + 33 L-glutamate + 9 L-methionine + 43 L-alanine + 16 L-glutamine + 674 ADP + 26 L-aspartate + 45 L-glycine + 18 L-arginine + 27 L-asparagine + 37 L-serine + 5 L-cysteine + 8 L-histidine + 43 L-isoleucine + 21 L-proline + 30 L-threonine + 5 L-tryptophan + 18 L-tyrosine + 36 L-leucine + 38 L-lysine + 23 L-phenylalanine + 39 L-valine in the cytoplasm. r_YOR374W_subunit_degradation, no gene assigned.
- 590 H2O + 590 ATP + YOR375C_subunit → 590 H+ + 590 phosphate + 36 L-glutamate + 9 L-methionine + 35 L-alanine + 21 L-glutamine + 590 ADP + 17 L-aspartate + 48 L-glycine + 19 L-arginine + 20 L-asparagine + 38 L-serine + 6 L-cysteine + 4 L-histidine + 29 L-isoleucine + 15 L-proline + 22 L-threonine + 6 L-tryptophan + 19 L-tyrosine + 28 L-leucine + 28 L-lysine + 18 L-phenylalanine + 37 L-valine in the cytoplasm. r_YOR375C_subunit_degradation, no gene assigned.
- 26 H2O + 26 ATP + YOR381W_sp → 26 H+ + 26 phosphate + L-methionine + 2 L-alanine + 26 ADP + 2 L-glycine + 3 L-serine + 3 L-cysteine + L-isoleucine + L-tryptophan + L-tyrosine + 5 L-leucine + L-valine in the cytoplasm. r_YOR381W_SP_degradation, no gene assigned.
- 24 H2O + 24 ATP + YOR384W_sp → 24 H+ + 24 phosphate + L-methionine + 3 L-alanine + 24 ADP + L-glycine + L-arginine + L-serine + L-proline + L-tyrosine + 7 L-leucine + L-phenylalanine + 2 L-valine in the cytoplasm. r_YOR384W_SP_degradation, no gene assigned.
- 464 H2O + 464 ATP + YPL015C_subunit → 464 H+ + 464 phosphate + 27 L-glutamate + 6 L-methionine + 22 L-alanine + 15 L-glutamine + 464 ADP + 26 L-aspartate + 21 L-glycine + 11 L-arginine + 12 L-asparagine + 29 L-serine + 7 L-cysteine + 12 L-histidine + 16 L-isoleucine + 20 L-proline + 14 L-threonine + 3 L-tryptophan + 9 L-tyrosine + 34 L-leucine + 30 L-lysine + 19 L-phenylalanine + 25 L-valine in the cytoplasm. r_YPL015C_subunit_degradation, no gene assigned.
- 1302 H2O + 1302 ATP + YPL040C_subunit → 1302 H+ + 1302 phosphate + 67 L-glutamate + 16 L-methionine + 42 L-alanine + 49 L-glutamine + 1302 ADP + 52 L-aspartate + 47 L-glycine + 46 L-arginine + 51 L-asparagine + 79 L-serine + 14 L-cysteine + 34 L-histidine + 72 L-isoleucine + 41 L-proline + 52 L-threonine + 18 L-tryptophan + 42 L-tyrosine + 119 L-leucine + 79 L-lysine + 38 L-phenylalanine + 45 L-valine in the cytoplasm. r_YPL040C_subunit_degradation, no gene assigned.
- 27 H2O + 27 ATP + YPL053C_sp → 27 H+ + 27 phosphate + L-methionine + L-alanine + 27 ADP + L-arginine + 2 L-serine + L-histidine + 2 L-isoleucine + 5 L-leucine + 2 L-lysine + 3 L-phenylalanine + 3 L-valine in the cytoplasm. r_YPL053C_SP_degradation, no gene assigned.
- 27 H2O + 27 ATP + YPL057C_sp → 27 H+ + 27 phosphate + L-glutamate + L-methionine + 27 ADP + L-arginine + L-asparagine + L-serine + L-cysteine + 4 L-isoleucine + 2 L-tyrosine + 6 L-leucine + 2 L-lysine + L-phenylalanine in the cytoplasm. r_YPL057C_SP_degradation, no gene assigned.
- 195 H2O + 195 ATP + YPL059W_subunit → 195 H+ + 195 phosphate + 18 L-glutamate + 5 L-methionine + 12 L-alanine + 4 L-glutamine + 195 ADP + 6 L-aspartate + 9 L-glycine + 9 L-arginine + 5 L-asparagine + 8 L-serine + 2 L-cysteine + 10 L-isoleucine + 11 L-proline + 7 L-threonine + L-tryptophan + 4 L-tyrosine + 15 L-leucine + 9 L-lysine + 9 L-phenylalanine + 7 L-valine in the cytoplasm. r_YPL059W_subunit_degradation, no gene assigned.
- 27 H2O + 27 ATP + YPL076W_sp → 27 H+ + 27 phosphate + L-glutamate + L-methionine + L-glutamine + 27 ADP + L-aspartate + 2 L-arginine + L-asparagine + L-serine + 2 L-proline + 2 L-threonine + 2 L-tryptophan + 2 L-tyrosine + 3 L-leucine + 2 L-lysine in the cytoplasm. r_YPL076W_SP_degradation, no gene assigned.
- 317 H2O + 317 ATP + YPL078C_subunit → 317 H+ + 317 phosphate + 18 L-glutamate + 7 L-methionine + 23 L-alanine + 13 L-glutamine + 317 ADP + 9 L-aspartate + 10 L-glycine + 11 L-arginine + 10 L-asparagine + 26 L-serine + L-cysteine + 2 L-histidine + 13 L-isoleucine + 6 L-proline + 11 L-threonine + L-tryptophan + 6 L-tyrosine + 27 L-leucine + 21 L-lysine + 7 L-phenylalanine + 23 L-valine in the cytoplasm. r_YPL078C_subunit_degradation, no gene assigned.
- 27 H2O + 27 ATP + YPL092W_sp → 27 H+ + 27 phosphate + 4 L-methionine + 2 L-alanine + L-glutamine + 27 ADP + L-aspartate + L-arginine + L-asparagine + L-proline + L-threonine + L-tryptophan + 2 L-leucine + 3 L-phenylalanine + 3 L-valine in the cytoplasm. r_YPL092W_SP_degradation, no gene assigned.
- 27 H2O + 27 ATP + YPL096C_A_sp → 27 H+ + 27 phosphate + L-methionine + L-glutamine + 27 ADP + L-aspartate + 2 L-glycine + 2 L-arginine + 2 L-serine + L-isoleucine + L-proline + L-threonine + L-tyrosine + 4 L-leucine + 2 L-phenylalanine + 2 L-valine in the cytoplasm. r_YPL096C_A_SP_degradation, no gene assigned.
- 639 H2O + 639 ATP + YPL097W_subunit → 639 H+ + 639 phosphate + 20 L-glutamate + 8 L-methionine + 23 L-alanine + 22 L-glutamine + 639 ADP + 29 L-aspartate + 34 L-glycine + 28 L-arginine + 29 L-asparagine + 43 L-serine + 7 L-cysteine + 8 L-histidine + 35 L-isoleucine + 16 L-proline + 25 L-threonine + 3 L-tryptophan + 19 L-tyrosine + 55 L-leucine + 34 L-lysine + 22 L-phenylalanine + 33 L-valine in the cytoplasm. r_YPL097W_subunit_degradation, no gene assigned.
- 855 H2O + 855 ATP + YPL104W_subunit → 855 H+ + 855 phosphate + 46 L-glutamate + 16 L-methionine + 35 L-alanine + 23 L-glutamine + 855 ADP + 39 L-aspartate + 32 L-glycine + 34 L-arginine + 37 L-asparagine + 45 L-serine + 8 L-cysteine + 12 L-histidine + 43 L-isoleucine + 34 L-proline + 30 L-threonine + 5 L-tryptophan + 22 L-tyrosine + 62 L-leucine + 61 L-lysine + 39 L-phenylalanine + 36 L-valine in the cytoplasm. r_YPL104W_subunit_degradation, no gene assigned.
- 432 H2O + 432 ATP + YPL111W_subunit → 432 H+ + 432 phosphate + 20 L-glutamate + 11 L-methionine + 26 L-alanine + 4 L-glutamine + 432 ADP + 21 L-aspartate + 35 L-glycine + 8 L-arginine + 13 L-asparagine + 22 L-serine + 6 L-cysteine + 10 L-histidine + 21 L-isoleucine + 18 L-proline + 16 L-threonine + 3 L-tryptophan + 11 L-tyrosine + 35 L-leucine + 22 L-lysine + 6 L-phenylalanine + 26 L-valine in the cytoplasm. r_YPL111W_subunit_degradation, no gene assigned.
- 390 H2O + 390 ATP + YPL132W_subunit → 390 H+ + 390 phosphate + 17 L-glutamate + 6 L-methionine + 32 L-alanine + 9 L-glutamine + 390 ADP + 20 L-aspartate + 11 L-glycine + 22 L-arginine + 10 L-asparagine + 20 L-serine + 5 L-cysteine + 4 L-histidine + 24 L-isoleucine + 16 L-proline + 14 L-threonine + 2 L-tryptophan + 11 L-tyrosine + 22 L-leucine + 20 L-lysine + 20 L-phenylalanine + 16 L-valine in the cytoplasm. r_YPL132W_subunit_degradation, no gene assigned.
- 403 H2O + 403 ATP + YPL134C_subunit → 403 H+ + 403 phosphate + 12 L-glutamate + 9 L-methionine + 25 L-alanine + 10 L-glutamine + 403 ADP + 9 L-aspartate + 26 L-glycine + 13 L-arginine + 11 L-asparagine + 16 L-serine + 2 L-cysteine + 4 L-histidine + 19 L-isoleucine + 16 L-proline + 20 L-threonine + 3 L-tryptophan + 11 L-tyrosine + 28 L-leucine + 27 L-lysine + 19 L-phenylalanine + 31 L-valine in the cytoplasm. r_YPL134C_subunit_degradation, no gene assigned.
- 214 H2O + 214 ATP + YPL135W_subunit → 214 H+ + 214 phosphate + 6 L-glutamate + 9 L-methionine + 16 L-alanine + 2 L-glutamine + 214 ADP + 8 L-aspartate + 10 L-glycine + 8 L-arginine + 6 L-asparagine + 12 L-serine + 3 L-cysteine + 4 L-histidine + 11 L-isoleucine + 10 L-proline + 11 L-threonine + 4 L-tyrosine + 15 L-leucine + 15 L-lysine + 3 L-phenylalanine + 13 L-valine in the cytoplasm. r_YPL135W_subunit_degradation, no gene assigned.
- 224 H2O + 224 ATP + YPL148C_subunit → 224 H+ + 224 phosphate + 11 L-glutamate + 5 L-methionine + 9 L-alanine + 5 L-glutamine + 224 ADP + 8 L-aspartate + 8 L-glycine + 8 L-arginine + 6 L-asparagine + 12 L-serine + 6 L-cysteine + 7 L-histidine + 8 L-isoleucine + 8 L-proline + 8 L-threonine + L-tryptophan + 9 L-tyrosine + 20 L-leucine + 15 L-lysine + 10 L-phenylalanine + 10 L-valine in the cytoplasm. r_YPL148C_subunit_degradation, no gene assigned.
- 600 H2O + 600 ATP + YPL172C_subunit → 600 H+ + 600 phosphate + 11 L-glutamate + 16 L-methionine + 38 L-alanine + 15 L-glutamine + 600 ADP + 12 L-aspartate + 29 L-glycine + 24 L-arginine + 29 L-asparagine + 32 L-serine + 7 L-cysteine + 12 L-histidine + 31 L-isoleucine + 24 L-proline + 32 L-threonine + 12 L-tryptophan + 21 L-tyrosine + 46 L-leucine + 27 L-lysine + 21 L-phenylalanine + 24 L-valine in the cytoplasm. r_YPL172C_subunit_degradation, no gene assigned.
- 538 H2O + 538 ATP + YPL188W_subunit → 538 H+ + 538 phosphate + 17 L-glutamate + 6 L-methionine + 14 L-alanine + 14 L-glutamine + 538 ADP + 23 L-aspartate + 23 L-glycine + 19 L-arginine + 25 L-asparagine + 40 L-serine + 4 L-cysteine + 13 L-histidine + 29 L-isoleucine + 28 L-proline + 29 L-threonine + 4 L-tryptophan + 9 L-tyrosine + 40 L-leucine + 28 L-lysine + 19 L-phenylalanine + 31 L-valine in the cytoplasm. r_YPL188W_subunit_degradation, no gene assigned.
- 27 H2O + 27 ATP + YPL189W_sp → 27 H+ + 27 phosphate + 2 L-methionine + L-alanine + L-glutamine + 27 ADP + L-aspartate + L-arginine + 4 L-serine + L-cysteine + L-histidine + 2 L-isoleucine + L-tryptophan + 2 L-leucine + 2 L-phenylalanine + 2 L-valine in the cytoplasm. r_YPL189W_SP_degradation, no gene assigned.
- 417 H2O + 417 ATP + YPL206C_subunit → 417 H+ + 417 phosphate + 15 L-glutamate + 11 L-methionine + 19 L-alanine + 4 L-glutamine + 417 ADP + 20 L-aspartate + 15 L-glycine + 12 L-arginine + 9 L-asparagine + 16 L-serine + 6 L-cysteine + 10 L-histidine + 26 L-isoleucine + 9 L-proline + 19 L-threonine + 11 L-tryptophan + 9 L-tyrosine + 38 L-leucine + 29 L-lysine + 18 L-phenylalanine + 26 L-valine in the cytoplasm. r_YPL206C_subunit_degradation, no gene assigned.
- 707 H2O + 707 ATP + YPL212C_subunit → 707 H+ + 707 phosphate + 51 L-glutamate + 13 L-methionine + 43 L-alanine + 20 L-glutamine + 707 ADP + 36 L-aspartate + 30 L-glycine + 27 L-arginine + 26 L-asparagine + 33 L-serine + 5 L-cysteine + 9 L-histidine + 36 L-isoleucine + 29 L-proline + 18 L-threonine + 4 L-tryptophan + 21 L-tyrosine + 32 L-leucine + 63 L-lysine + 26 L-phenylalanine + 23 L-valine in the cytoplasm. r_YPL212C_subunit_degradation, no gene assigned.
- 27 H2O + 27 ATP + YPL221W_sp → 27 H+ + 27 phosphate + L-methionine + 2 L-alanine + L-glutamine + 27 ADP + 3 L-cysteine + L-isoleucine + L-proline + 2 L-threonine + L-tryptophan + 5 L-leucine + 4 L-valine in the cytoplasm. r_YPL221W_SP_degradation, no gene assigned.
- 27 H2O + 27 ATP + YPL227C_sp → 27 H+ + 27 phosphate + L-glutamate + L-methionine + 2 L-alanine + 27 ADP + 3 L-arginine + 2 L-asparagine + L-isoleucine + 2 L-threonine + 4 L-leucine + 3 L-phenylalanine + 2 L-valine in the cytoplasm. r_YPL227C_SP_degradation, no gene assigned.
- 27 H2O + 27 ATP + YPL234C_sp → 27 H+ + 27 phosphate + L-methionine + 4 L-alanine + L-glutamine + 27 ADP + L-glycine + L-asparagine + 2 L-serine + L-isoleucine + 2 L-proline + L-threonine + 2 L-tyrosine + 2 L-leucine + 3 L-phenylalanine in the cytoplasm. r_YPL234C_SP_degradation, no gene assigned.
- 27 H2O + 27 ATP + YPL244C_sp → 27 H+ + 27 phosphate + L-methionine + 3 L-alanine + 27 ADP + 2 L-glycine + 3 L-serine + L-cysteine + 3 L-isoleucine + 3 L-threonine + L-tyrosine + 2 L-leucine + L-phenylalanine + L-valine in the cytoplasm. r_YPL244C_SP_degradation, no gene assigned.
- 223 H2O + 223 ATP + YPL252C_subunit → 223 H+ + 223 phosphate + 10 L-glutamate + 6 L-methionine + 10 L-alanine + 4 L-glutamine + 223 ADP + 13 L-aspartate + 12 L-glycine + 8 L-arginine + 8 L-asparagine + 12 L-serine + 6 L-cysteine + 6 L-histidine + 11 L-isoleucine + 8 L-proline + 17 L-threonine + 4 L-tyrosine + 18 L-leucine + 9 L-lysine + 5 L-phenylalanine + 6 L-valine in the cytoplasm. r_YPL252C_subunit_degradation, no gene assigned.
- 1129 H2O + 1129 ATP + YPL268W_subunit → 1129 H+ + 1129 phosphate + 53 L-glutamate + 20 L-methionine + 32 L-alanine + 39 L-glutamine + 1129 ADP + 45 L-aspartate + 34 L-glycine + 48 L-arginine + 48 L-asparagine + 77 L-serine + 13 L-cysteine + 25 L-histidine + 69 L-isoleucine + 33 L-proline + 50 L-threonine + 9 L-tryptophan + 28 L-tyrosine + 84 L-leucine + 73 L-lysine + 47 L-phenylalanine + 43 L-valine in the cytoplasm. r_YPL268W_subunit_degradation, no gene assigned.
- 80 H2O + 80 ATP + YPL271W_subunit → 80 H+ + 80 phosphate + 2 L-glutamate + 2 L-methionine + 11 L-alanine + 4 L-glutamine + 80 ADP + L-aspartate + 2 L-glycine + 3 L-arginine + 3 L-asparagine + 7 L-serine + 3 L-isoleucine + 2 L-proline + 7 L-threonine + L-tryptophan + 4 L-tyrosine + 4 L-leucine + 4 L-lysine + L-phenylalanine + 2 L-valine in the cytoplasm. r_YPL271W_subunit_degradation, no gene assigned.
- 631 H2O + 631 ATP + YPR001W_subunit → 631 H+ + 631 phosphate + 27 L-glutamate + 17 L-methionine + 28 L-alanine + 17 L-glutamine + 631 ADP + 16 L-aspartate + 40 L-glycine + 21 L-arginine + 29 L-asparagine + 41 L-serine + 7 L-cysteine + 13 L-histidine + 32 L-isoleucine + 24 L-proline + 26 L-threonine + 6 L-tryptophan + 12 L-tyrosine + 63 L-leucine + 28 L-lysine + 19 L-phenylalanine + 21 L-valine in the cytoplasm. r_YPR001W_subunit_degradation, no gene assigned.
- 747 H2O + 747 ATP + YPR006C_subunit → 747 H+ + 747 phosphate + 41 L-glutamate + 18 L-methionine + 40 L-alanine + 19 L-glutamine + 747 ADP + 31 L-aspartate + 32 L-glycine + 26 L-arginine + 24 L-asparagine + 56 L-serine + 6 L-cysteine + 13 L-histidine + 28 L-isoleucine + 21 L-proline + 35 L-threonine + 12 L-tryptophan + 16 L-tyrosine + 50 L-leucine + 46 L-lysine + 29 L-phenylalanine + 33 L-valine in the cytoplasm. r_YPR006C_subunit_degradation, no gene assigned.
- 423 H2O + 423 ATP + YPR011C_subunit → 423 H+ + 423 phosphate + 14 L-glutamate + 3 L-methionine + 22 L-alanine + 15 L-glutamine + 423 ADP + 7 L-aspartate + 30 L-glycine + 19 L-arginine + 17 L-asparagine + 30 L-serine + 5 L-cysteine + 2 L-histidine + 15 L-isoleucine + 11 L-proline + 18 L-threonine + 6 L-tryptophan + 15 L-tyrosine + 35 L-leucine + 15 L-lysine + 15 L-phenylalanine + 33 L-valine in the cytoplasm. r_YPR011C_subunit_degradation, no gene assigned.
- 149 H2O + 149 ATP + YPR020W_subunit → 149 H+ + 149 phosphate + 5 L-glutamate + 2 L-methionine + 6 L-alanine + 7 L-glutamine + 149 ADP + 10 L-glycine + 3 L-arginine + 6 L-asparagine + 11 L-serine + L-cysteine + 2 L-histidine + 8 L-isoleucine + 3 L-proline + 3 L-threonine + 10 L-tyrosine + 16 L-leucine + 13 L-lysine + 3 L-phenylalanine + 7 L-valine in the cytoplasm. r_YPR020W_subunit_degradation, no gene assigned.
- 1172 H2O + 1172 ATP + YPR021C_subunit → 1172 H+ + 1172 phosphate + 45 L-glutamate + 13 L-methionine + 42 L-alanine + 38 L-glutamine + 1172 ADP + 67 L-aspartate + 44 L-glycine + 41 L-arginine + 76 L-asparagine + 68 L-serine + 8 L-cysteine + 18 L-histidine + 64 L-isoleucine + 23 L-proline + 38 L-threonine + 3 L-tryptophan + 42 L-tyrosine + 98 L-leucine + 74 L-lysine + 67 L-phenylalanine + 34 L-valine in the cytoplasm. r_YPR021C_subunit_degradation, no gene assigned.
- 27 H2O + 27 ATP + YPR026W_sp → 27 H+ + 27 phosphate + L-glutamate + L-methionine + 2 L-alanine + 27 ADP + 2 L-arginine + 4 L-asparagine + 4 L-serine + L-isoleucine + L-tryptophan + L-tyrosine + 2 L-leucine + L-lysine + L-phenylalanine in the cytoplasm. r_YPR026W_SP_degradation, no gene assigned.
- 609 H2O + 609 ATP + YPR047W_subunit → 609 H+ + 609 phosphate + 34 L-glutamate + 14 L-methionine + 13 L-alanine + 12 L-glutamine + 609 ADP + 32 L-aspartate + 19 L-glycine + 28 L-arginine + 27 L-asparagine + 32 L-serine + 6 L-cysteine + 14 L-histidine + 35 L-isoleucine + 20 L-proline + 28 L-threonine + 10 L-tryptophan + 15 L-tyrosine + 43 L-leucine + 40 L-lysine + 19 L-phenylalanine + 29 L-valine in the cytoplasm. r_YPR047W_subunit_degradation, no gene assigned.
- 399 H2O + 399 ATP + YPR058W_subunit → 399 H+ + 399 phosphate + 14 L-glutamate + 10 L-methionine + 27 L-alanine + 12 L-glutamine + 399 ADP + 9 L-aspartate + 31 L-glycine + 16 L-arginine + 13 L-asparagine + 16 L-serine + 5 L-cysteine + 7 L-histidine + 14 L-isoleucine + 16 L-proline + 23 L-threonine + 2 L-tryptophan + 7 L-tyrosine + 35 L-leucine + 17 L-lysine + 16 L-phenylalanine + 18 L-valine in the cytoplasm. r_YPR058W_subunit_degradation, no gene assigned.
- 332 H2O + 332 ATP + YPR060C_subunit → 332 H+ + 332 phosphate + 27 L-glutamate + 4 L-methionine + 11 L-alanine + 5 L-glutamine + 332 ADP + 14 L-aspartate + 8 L-glycine + 15 L-arginine + 13 L-asparagine + 17 L-serine + 2 L-cysteine + 4 L-histidine + 27 L-isoleucine + 16 L-proline + 11 L-threonine + L-tryptophan + 10 L-tyrosine + 20 L-leucine + 23 L-lysine + 14 L-phenylalanine + 15 L-valine in the cytoplasm. r_YPR060C_subunit_degradation, no gene assigned.
- 205 H2O + 205 ATP + YPR062W_subunit → 205 H+ + 205 phosphate + 13 L-glutamate + 8 L-methionine + 6 L-alanine + 5 L-glutamine + 205 ADP + 10 L-aspartate + 21 L-glycine + 7 L-arginine + 6 L-asparagine + 6 L-serine + 6 L-cysteine + 3 L-histidine + 10 L-isoleucine + 4 L-proline + 9 L-threonine + 2 L-tryptophan + 6 L-tyrosine + 9 L-leucine + 13 L-lysine + 4 L-phenylalanine + 11 L-valine in the cytoplasm. r_YPR062W_subunit_degradation, no gene assigned.
- 380 H2O + 380 ATP + YPR069C_subunit → 380 H+ + 380 phosphate + 26 L-glutamate + 8 L-methionine + 19 L-alanine + 10 L-glutamine + 380 ADP + 17 L-aspartate + 14 L-glycine + 7 L-arginine + 9 L-asparagine + 17 L-serine + 4 L-cysteine + 10 L-histidine + 20 L-isoleucine + 14 L-proline + 20 L-threonine + 5 L-tryptophan + 12 L-tyrosine + 23 L-leucine + 24 L-lysine + 12 L-phenylalanine + 23 L-valine in the cytoplasm. r_YPR069C_subunit_degradation, no gene assigned.
- 286 H2O + 286 ATP + YPR113W_subunit → 286 H+ + 286 phosphate + 6 L-glutamate + 9 L-methionine + 19 L-alanine + 7 L-glutamine + 286 ADP + 8 L-aspartate + 11 L-glycine + 7 L-arginine + 11 L-asparagine + 19 L-serine + 5 L-cysteine + 6 L-histidine + 8 L-isoleucine + 5 L-proline + 18 L-threonine + 4 L-tryptophan + 13 L-tyrosine + 25 L-leucine + 12 L-lysine + 13 L-phenylalanine + 15 L-valine in the cytoplasm. r_YPR113W_subunit_degradation, no gene assigned.
- 24 H2O + 24 ATP + YPR121W_sp → 24 H+ + 24 phosphate + L-methionine + L-alanine + 24 ADP + 2 L-glycine + L-arginine + 2 L-cysteine + 2 L-isoleucine + L-proline + 2 L-threonine + 4 L-leucine + 2 L-phenylalanine + L-valine in the cytoplasm. r_YPR121W_SP_degradation, no gene assigned.
- 27 H2O + 27 ATP + YPR138C_sp → 27 H+ + 27 phosphate + L-glutamate + 2 L-methionine + 2 L-alanine + 27 ADP + 2 L-aspartate + 2 L-glycine + L-arginine + 2 L-serine + L-histidine + 3 L-threonine + L-tryptophan + L-tyrosine + L-leucine + L-phenylalanine + L-valine in the cytoplasm. r_YPR138C_SP_degradation, no gene assigned.
- 27 H2O + 27 ATP + YPR139C_sp → 27 H+ + 27 phosphate + L-glutamate + L-methionine + L-alanine + 27 ADP + L-aspartate + 2 L-glycine + L-arginine + 3 L-asparagine + L-isoleucine + 2 L-proline + 3 L-threonine + L-tryptophan + L-tyrosine + L-leucine + L-lysine + L-phenylalanine in the cytoplasm. r_YPR139C_SP_degradation, no gene assigned.
- 495 H2O + 495 ATP + YPR140W_subunit → 495 H+ + 495 phosphate + 27 L-glutamate + 10 L-methionine + 17 L-alanine + 7 L-glutamine + 495 ADP + 23 L-aspartate + 19 L-glycine + 28 L-arginine + 17 L-asparagine + 31 L-serine + 2 L-cysteine + 6 L-histidine + 18 L-isoleucine + 27 L-proline + 18 L-threonine + 10 L-tryptophan + 12 L-tyrosine + 40 L-leucine + 26 L-lysine + 23 L-phenylalanine + 21 L-valine in the cytoplasm. r_YPR140W_subunit_degradation, no gene assigned.
- 27 H2O + 27 ATP + YPR159W_sp → 27 H+ + 27 phosphate + L-glutamate + L-methionine + 27 ADP + 2 L-aspartate + L-glycine + L-arginine + 3 L-asparagine + 2 L-serine + L-histidine + L-proline + 4 L-threonine + 3 L-leucine + L-phenylalanine in the cytoplasm. r_YPR159W_SP_degradation, no gene assigned.
- 478 H2O + 478 ATP + YPR191W_subunit → 478 H+ + 478 phosphate + 21 L-glutamate + 2 L-methionine + 35 L-alanine + 9 L-glutamine + 478 ADP + 25 L-aspartate + 20 L-glycine + 16 L-arginine + 18 L-asparagine + 32 L-serine + L-cysteine + 3 L-histidine + 12 L-isoleucine + 12 L-proline + 19 L-threonine + 15 L-tyrosine + 47 L-leucine + 31 L-lysine + 18 L-phenylalanine + 33 L-valine in the cytoplasm. r_YPR191W_subunit_degradation, no gene assigned.
- YDR292C_folding + YKL154W_folding → sec_SRC_complex in the endoplasmic reticulum membrane. sec_SRC_complex_formation, no gene assigned.
- YER087C_B_folding + YLR378C_folding + YDR086C_folding → sec_SEC61C_complex in the endoplasmic reticulum membrane. sec_SEC61C_complex_formation, no gene assigned.
- YDR086C_folding + YER019C_A_folding + YBR283C_folding → sec_SSH1C_complex in the endoplasmic reticulum membrane. sec_SSH1C_complex_formation, no gene assigned.
- YIR022W_folding + YJR010C_A_folding + YML055W_folding + YLR066W_folding → sec_SPC_complex in the endoplasmic reticulum membrane. sec_SPC_complex_formation, no gene assigned.
- 2 YGL020C_folding + 2 YER083C_folding → sec_Get1_Get2_complex in the endoplasmic reticulum membrane. sec_Get1_Get2_complex_formation, no gene assigned.
- 2 YLR088W_folding + 2 YDR331W_folding + 2 YHR188C_folding + 2 YDR434W_folding + 2 YLR459W_folding → sec_GPIR_complex in the endoplasmic reticulum membrane. sec_GPIR_complex_formation, no gene assigned.
- YFL025C_folding → sec_Bst1p_complex in the endoplasmic reticulum membrane. sec_Bst1p_complex_formation, no gene assigned.
- YCR044C_folding → sec_Per1p_complex in the endoplasmic reticulum membrane. sec_Per1p_complex_formation, no gene assigned.
- YGL084C_folding → sec_Gup1p_complex in the endoplasmic reticulum membrane. sec_Gup1p_complex_formation, no gene assigned.
- YKL165C_folding + YJL062W_folding + YCR017C_folding → sec_Cwh43p_Gpi7p_Mcd4p_complex in the endoplasmic reticulum membrane. sec_Cwh43p_Gpi7p_Mcd4p_complex_formation, no gene assigned.
- YIL039W_folding → sec_Ted1p_complex in the endoplasmic reticulum membrane. sec_Ted1p_complex_formation, no gene assigned.
- YAL023C_folding + YDL095W_folding + YDL093W_folding + YJR143C_folding + YOR321W_folding + YGR199W_folding → sec_Pmt2p_Pmt5p_Pmt1p_Pmt6p_Pmt4p_Pmt3p_complex in the endoplasmic reticulum membrane. sec_Pmt2p_Pmt5p_Pmt1p_Pmt6p_Pmt4p_Pmt3p_complex_formation, no gene assigned.
- YGL027C_folding → sec_Cwh41p_complex in the endoplasmic reticulum membrane. sec_Cwh41p_complex_formation, no gene assigned.
- YJR131W_folding → sec_Mns1p_complex in the endoplasmic reticulum membrane. sec_Mns1p_complex_formation, no gene assigned.
- YMR264W_folding + YMR022W_folding + 2 YDR057W_folding + YLR207W_folding + 2 YOL013C_folding + YER100W_folding + YBR201W_folding + YML029W_folding → sec_Cue1p_Ubc6p_Ubc7p_Yos9p_Hrd1p_Hrd3p_Der1p_Usa1p_complex in the endoplasmic reticulum membrane. sec_Cue1p_Ubc6p_Ubc7p_Yos9p_Hrd1p_Hrd3p_Der1p_Usa1p_complex_formation, no gene assigned.
- YMR264W_folding + YMR022W_folding + YER100W_folding + YIL030C_folding → sec_Cue1p_Ubc6p_Ubc7p_Doa10p_complex in the endoplasmic reticulum membrane. sec_Cue1p_Ubc6p_Ubc7p_Doa10p_complex_formation, no gene assigned.
- YMR264W_folding + YMR022W_folding + YLR207W_folding + 2 YOL013C_folding + YER100W_folding + YBR201W_folding → sec_Cue1p_Ubc6p_Ubc7p_Hrd1p_Hrd3p_Der1p_complex in the endoplasmic reticulum membrane. sec_Cue1p_Ubc6p_Ubc7p_Hrd1p_Hrd3p_Der1p_complex_formation, no gene assigned.
- YER001W_folding → sec_Mnn1p_complex in the Golgi membrane. sec_Mnn1p_complex_formation, no gene assigned.
- 5 H2O + 5 ATP + YAL007C → 5 H+ + 5 phosphate + 5 ADP + YAL007C_misf in the endoplasmic reticulum. YAL007C ERAD misfold sec Kar2p complex, no gene assigned.
- YAL007C_misf → YAL007C_misf_G1 in the endoplasmic reticulum. YAL007C_ERAD2B, no gene assigned.
- YAL007C_misf_G1 → YAL007C_misf_G2 in the endoplasmic reticulum. YAL007C_ER no real function3, no gene assigned.
- YAL007C_misf_G2 → YAL007C_misf_G3 in the endoplasmic reticulum. YAL007C_ER no real function4, no gene assigned.
- YAL007C_misf_G3 → YAL007C_misf_G4 in the endoplasmic reticulum. YAL007C_GPImisfoldII, no gene assigned.
- YAL007C_misf_G4 → YAL007C_misf_G5 in the endoplasmic reticulum. YAL007C sec Cue1p Ubc6p Ubc7p Hrd1p Hrd3p Der1p complex, no gene assigned.
- YAL007C_misf_G4 → YAL007C_misf_G5 in the endoplasmic reticulum. YAL007C_ERADM2_sec_Cue1p_Ubc6p_Ubc7p_Doa10p_complex, no gene assigned.
- YAL007C_misf → YAL007C_misf2 in the endoplasmic reticulum. YAL007C_cycle_accumulation, no gene assigned.
- 50 H2O + 50 ATP + YAL007C_misf2 → 50 H+ + 50 phosphate + 50 ADP + YAL007C_misfolding_acc in the endoplasmic reticulum. YAL007C cycle accumulation sec acc kar2p complex, no gene assigned.
- YAL007C_misf_G6 → YAL007C_misfolding in the cytoplasm. YAL007C ERAD sec Dsk2p Rad23p Uba1p complex, no gene assigned.
- YAL007C_misfolding → YAL007C_subunit in the cytoplasm. YAL007C_degradation_misfolding_c, no gene assigned.
- 247 H2O + 247 ATP + YAL007C_subunit → 247 H+ + 247 phosphate + 13 L-glutamate + 3 L-methionine + 12 L-alanine + 5 L-glutamine + 247 ADP + 12 L-aspartate + 8 L-glycine + 6 L-arginine + 13 L-asparagine + 16 L-serine + 2 L-cysteine + L-histidine + 18 L-isoleucine + 3 L-proline + 15 L-threonine + 2 L-tryptophan + 9 L-tyrosine + 18 L-leucine + 13 L-lysine + 9 L-phenylalanine + 13 L-valine in the cytoplasm. r_YAL007C_subunit_degradation, no gene assigned.
- H2O + GTP + YAL007C → H+ + phosphate + GDP + YAL007C_COP_coated in the endoplasmic reticulum. YAL007C_COPII_TransM_ERGL1B_sec_Sec12p_Sar1p_Sec23p_Sec24p_Bet1p_Bos1p_complex Pre budding complex forming for soluble proteins, no gene assigned.
- YAL007C → YAL007C_mature in the Golgi. YAL007C Mature, no gene assigned.
- 6 H2O + 6 ATP + YAR002C_A → 6 H+ + 6 phosphate + 6 ADP + YAR002C_A_misf in the endoplasmic reticulum. YAR002C A ERAD misfold sec Kar2p complex, no gene assigned.
- YAR002C_A_misf → YAR002C_A_misf_G1 in the endoplasmic reticulum. YAR002C_A_ERAD2B, no gene assigned.
- YAR002C_A_misf_G1 → YAR002C_A_misf_G2 in the endoplasmic reticulum. YAR002C_A_ER no real function3, no gene assigned.
- YAR002C_A_misf_G2 → YAR002C_A_misf_G3 in the endoplasmic reticulum. YAR002C_A_ER no real function4, no gene assigned.
- YAR002C_A_misf_G3 → YAR002C_A_misf_G4 in the endoplasmic reticulum. YAR002C A GPImisfoldII, no gene assigned.
- YAR002C_A_misf_G4 → YAR002C_A_misf_G5 in the endoplasmic reticulum. YAR002C A sec Cue1p Ubc6p Ubc7p Hrd1p Hrd3p Der1p complex, no gene assigned.
- YAR002C_A_misf_G4 → YAR002C_A_misf_G5 in the endoplasmic reticulum. YAR002C_A_ERADM2_sec_Cue1p_Ubc6p_Ubc7p_Doa10p_complex, no gene assigned.
- YAR002C_A_misf → YAR002C_A_misf2 in the endoplasmic reticulum. YAR002C_A_cycle_accumulation, no gene assigned.
- 60 H2O + 60 ATP + YAR002C_A_misf2 → 60 H+ + 60 phosphate + 60 ADP + YAR002C_A_misfolding_acc in the endoplasmic reticulum. YAR002C A cycle accumulation sec acc kar2p complex, no gene assigned.
- YAR002C_A_misf_G6 → YAR002C_A_misfolding in the cytoplasm. YAR002C A ERAD sec Dsk2p Rad23p Uba1p complex, no gene assigned.
- YAR002C_A_misfolding → YAR002C_A_subunit in the cytoplasm. YAR002C_A_degradation_misfolding_c, no gene assigned.
- 256 H2O + 256 ATP + YAR002C_A_subunit → 256 H+ + 256 phosphate + 12 L-glutamate + 4 L-methionine + 16 L-alanine + 12 L-glutamine + 256 ADP + 15 L-aspartate + 14 L-glycine + 8 L-arginine + 5 L-asparagine + 11 L-serine + 3 L-cysteine + 6 L-histidine + 15 L-isoleucine + L-proline + 9 L-threonine + 4 L-tryptophan + 6 L-tyrosine + 16 L-leucine + 19 L-lysine + 10 L-phenylalanine + 12 L-valine in the cytoplasm. r_YAR002C_A_subunit_degradation, no gene assigned.
- H2O + GTP + YAR002C_A → H+ + phosphate + GDP + YAR002C_A_COP_coated in the endoplasmic reticulum. YAR002C_A_COPII_TransM_ERGL1B_sec_Sec12p_Sar1p_Sec23p_Sec24p_Bet1p_Bos1p_complex Pre budding complex forming for soluble proteins, no gene assigned.
- YAR002C_A → YAR002C_A_mature in the Golgi. YAR002C_A Mature, no gene assigned.
- 6 H2O + 6 ATP + YBL040C → 6 H+ + 6 phosphate + 6 ADP + YBL040C_misf in the endoplasmic reticulum. YBL040C ERAD misfold sec Kar2p complex, no gene assigned.
- YBL040C_misf → YBL040C_misf_G1 in the endoplasmic reticulum. YBL040C_ERAD2B, no gene assigned.
- YBL040C_misf_G1 → YBL040C_misf_G2 in the endoplasmic reticulum. YBL040C_ER no real function3, no gene assigned.
- YBL040C_misf_G2 → YBL040C_misf_G3 in the endoplasmic reticulum. YBL040C_ER no real function4, no gene assigned.
- YBL040C_misf_G3 → YBL040C_misf_G4 in the endoplasmic reticulum. YBL040C_GPImisfoldII, no gene assigned.
- YBL040C_misf_G4 → YBL040C_misf_G5 in the endoplasmic reticulum. YBL040C sec Cue1p Ubc6p Ubc7p Hrd1p Hrd3p Der1p complex, no gene assigned.
- YBL040C_misf_G4 → YBL040C_misf_G5 in the endoplasmic reticulum. YBL040C_ERADM2_sec_Cue1p_Ubc6p_Ubc7p_Doa10p_complex, no gene assigned.
- YBL040C_misf → YBL040C_misf2 in the endoplasmic reticulum. YBL040C_cycle_accumulation, no gene assigned.
- 60 H2O + 60 ATP + YBL040C_misf2 → 60 H+ + 60 phosphate + 60 ADP + YBL040C_misfolding_acc in the endoplasmic reticulum. YBL040C cycle accumulation sec acc kar2p complex, no gene assigned.
- YBL040C_misf_G6 → YBL040C_misfolding in the cytoplasm. YBL040C ERAD sec Dsk2p Rad23p Uba1p complex, no gene assigned.
- YBL040C_misfolding → YBL040C_subunit in the cytoplasm. YBL040C_degradation_misfolding_c, no gene assigned.
- 284 H2O + 284 ATP + YBL040C_subunit → 284 H+ + 284 phosphate + 5 L-glutamate + 8 L-methionine + 11 L-alanine + 5 L-glutamine + 284 ADP + 6 L-aspartate + 10 L-glycine + 8 L-arginine + 6 L-asparagine + 15 L-serine + 8 L-histidine + 21 L-isoleucine + 4 L-proline + 17 L-threonine + 5 L-tryptophan + 15 L-tyrosine + 33 L-leucine + 15 L-lysine + 18 L-phenylalanine + 10 L-valine in the cytoplasm. r_YBL040C_subunit_degradation, no gene assigned.
- H2O + GTP + YBL040C → H+ + phosphate + GDP + YBL040C_COP_coated in the endoplasmic reticulum. YBL040C_COPII_TransM_ERGL1B_sec_Sec12p_Sar1p_Sec23p_Sec24p_Bet1p_Bos1p_complex Pre budding complex forming for soluble proteins, no gene assigned.
- YBL040C → YBL040C_mature in the Golgi. YBL040C Mature, no gene assigned.
- 7 H2O + 7 ATP + YBL050W → 7 H+ + 7 phosphate + 7 ADP + YBL050W_misf in the endoplasmic reticulum. YBL050W ERAD misfold sec Kar2p complex, no gene assigned.
- YBL050W_misf → YBL050W_misf_G1 in the endoplasmic reticulum. YBL050W_ERAD2B, no gene assigned.
- YBL050W_misf_G1 → YBL050W_misf_G2 in the endoplasmic reticulum. YBL050W_ER no real function3, no gene assigned.
- YBL050W_misf_G2 → YBL050W_misf_G3 in the endoplasmic reticulum. YBL050W_ER no real function4, no gene assigned.
- YBL050W_misf_G3 → YBL050W_misf_G4 in the endoplasmic reticulum. YBL050W_GPImisfoldII, no gene assigned.
- YBL050W_misf_G4 → YBL050W_misf_G5 in the endoplasmic reticulum. YBL050W_Survaliancecplx formation of misfoled protein_Yos9p_Hrd3p_Hrd1p_Usa1p_Der1p, no gene assigned.
- YBL050W_misf → YBL050W_misf2 in the endoplasmic reticulum. YBL050W_cycle_accumulation, no gene assigned.
- 70 H2O + 70 ATP + YBL050W_misf2 → 70 H+ + 70 phosphate + 70 ADP + YBL050W_misfolding_acc in the endoplasmic reticulum. YBL050W cycle accumulation sec acc kar2p complex, no gene assigned.
- YBL050W_misf_G6 → YBL050W_misfolding in the cytoplasm. YBL050W ERAD sec Dsk2p Rad23p Uba1p complex, no gene assigned.
- YBL050W_misfolding → YBL050W_subunit in the cytoplasm. YBL050W_degradation_misfolding_c, no gene assigned.
- 379 H2O + 379 ATP + YBL050W_subunit → 379 H+ + 379 phosphate + 24 L-glutamate + 5 L-methionine + 30 L-alanine + 15 L-glutamine + 379 ADP + 24 L-aspartate + 17 L-glycine + 10 L-arginine + 15 L-asparagine + 25 L-serine + 7 L-cysteine + 3 L-histidine + 14 L-isoleucine + 3 L-proline + 6 L-threonine + 3 L-tryptophan + 11 L-tyrosine + 30 L-leucine + 27 L-lysine + 15 L-phenylalanine + 9 L-valine in the cytoplasm. r_YBL050W_subunit_degradation, no gene assigned.
- H2O + GTP + YBL050W → H+ + phosphate + GDP + YBL050W_COP_coated in the endoplasmic reticulum. YBL050W_s_COPII_normal_ERGL1A_sec_Sec12p_Sar1p_Sec23p_Sec24p_Erv29p_Bet1p_Bos1p_complex Pre budding complex forming for soluble proteins, no gene assigned.
- YBL050W → YBL050W_mature in the Golgi. YBL050W Mature, no gene assigned.
- YBR015C_misfolding → YBR015C_subunit in the cytoplasm. YBR015C_degradation_misfolding_c, no gene assigned.
- 748 H2O + 748 ATP + YBR015C_subunit → 748 H+ + 748 phosphate + 34 L-glutamate + 10 L-methionine + 34 L-alanine + 9 L-glutamine + 748 ADP + 48 L-aspartate + 35 L-glycine + 16 L-arginine + 35 L-asparagine + 42 L-serine + 6 L-cysteine + 11 L-histidine + 27 L-isoleucine + 25 L-proline + 34 L-threonine + 4 L-tryptophan + 36 L-tyrosine + 54 L-leucine + 54 L-lysine + 31 L-phenylalanine + 32 L-valine in the cytoplasm. r_YBR015C_subunit_degradation, no gene assigned.
- 3 GDP-alpha-D-mannose + YBR015C_M8 → 3 GDP + YBR015C_M8_GNG_G1 in the Golgi. YBR015C M8 GLNG Golgi N linked glycosylation I sec Och1p complex, no gene assigned.
- 27 GDP-alpha-D-mannose + YBR015C_M8_GNG_G1 → 27 GDP + YBR015C_M8_GNG_G2 in the Golgi. YBR015C M8 GLNG Golgi N linked glycosylation II sec MPOLI complex, no gene assigned.
- 90 GDP-alpha-D-mannose + YBR015C_M8_GNG_G2 → 90 GDP + YBR015C_M8_GNG_G3 in the Golgi. YBR015C M8 GLNG Golgi N linked glycosylation III sec MPoLII complex, no gene assigned.
- 3 GDP-alpha-D-mannose + YBR015C_M8_GNG_G3 → 3 GDP + YBR015C_M8_GNG_G4 in the Golgi. YBR015C M8 GLNG Golgi N linked glycosylation II sec Mnn1p Mnn2p Mnn5p complex, no gene assigned.
- YBR015C_M8_GNG_G4 → YBR015C_M8_GNG_G4_mature in the Golgi. YBR015C_M8_GNG_G4 Mature, no gene assigned.
- 15 H2O + 15 ATP + YBR170C → 15 H+ + 15 phosphate + 15 ADP + YBR170C_misf in the endoplasmic reticulum. YBR170C ERAD misfold sec Kar2p complex, no gene assigned.
- YBR170C_misf → YBR170C_misf_G1 in the endoplasmic reticulum. YBR170C_ERAD2B, no gene assigned.
- YBR170C_misf_G1 → YBR170C_misf_G2 in the endoplasmic reticulum. YBR170C_ER no real function3, no gene assigned.
- YBR170C_misf_G2 → YBR170C_misf_G3 in the endoplasmic reticulum. YBR170C_ER no real function4, no gene assigned.
- YBR170C_misf_G3 → YBR170C_misf_G4 in the endoplasmic reticulum. YBR170C_GPImisfoldII, no gene assigned.
- YBR170C_misf_G4 → YBR170C_misf_G5 in the endoplasmic reticulum. YBR170C_Survaliancecplx formation of misfoled protein_Yos9p_Hrd3p_Hrd1p_Usa1p_Der1p, no gene assigned.
- YBR170C_misf → YBR170C_misf2 in the endoplasmic reticulum. YBR170C_cycle_accumulation, no gene assigned.